Cardiolipin Biosynthesis CL(a-13:0/i-22:0/i-22:0/a-13:0) (SMP0048765, PW049673)

Organism: Homo sapiens
Category: Disease

Description
Cardiolipin (CL) is an important component of the inner mitochondrial membrane where it constitutes about 20% of the total lipid composition. It is essential for the optimal function of numerous enzymes that are involved in mitochondrial energy metabolism. (Wikipedia) Cardiolipin biosynthesis occurs mainly in the mitochondria, but there also exists an alternative synthesis route for CDP-diacylglycerol that takes place in the endoplasmic reticulum. This second route may supplement this pathway. All membrane-localized enzymes are coloured dark green in the image. First, dihydroxyacetone phosphate (or glycerone phosphate) from glycolysis is used by the cytosolic enzyme glycerol-3-phosphate dehydrogenase [NAD(+)] to synthesize sn-glycerol 3-phosphate. Second, the mitochondrial outer membrane enzyme glycerol-3-phosphate acyltransferase esterifies an acyl-group to the sn-1 position of sn-glycerol 3-phosphate to form 1-acyl-sn-glycerol 3-phosphate (lysophosphatidic acid or LPA). Third, the enzyme 1-acyl-sn-glycerol-3-phosphate acyltransferase converts LPA into phosphatidic acid (PA or 1,2-diacyl-sn-glycerol 3-phosphate) by esterifying an acyl-group to the sn-2 position of the glycerol backbone. PA is then transferred to the inner mitochondrial membrane to continue cardiolipin synthesis. Fourth, magnesium-dependent phosphatidate cytidylyltransferase catalyzes the conversion of PA into CDP-diacylglycerol. Fifth, CDP-diacylglycerol--glycerol-3-phosphate 3-phosphatidyltransferase synthesizes phosphatidylglycerophosphate (PGP). Sixth, phosphatidylglycerophosphatase and protein-tyrosine phosphatase dephosphorylates PGP to form phosphatidylglycerol (PG). Last, cardiolipin synthase catalyzes the synthesis of cardiolipin by transferring a phosphatidyl group from a second CDP-diacylglycerol to PG. It requires a divalent metal cation cofactor. Newly synthesized cardiolipins undergo remodeling, a process carried out by the enzyme tafazzin. A mutated tafazzin gene disrupts this post-synthetic remodeling and causes Barth syndrome (BTHS), an X-linked human disease (PMID: 16973164). BTHS patients seem to lack acyl specificity and consequently, many potential cardiolipin species can exist (PMID: 16226238).

Reactions and transport
1. NADH + Dihydroxyacetone phosphate + Hydrogen Ion => NAD + Glycerol 3-phosphate; catalysed by Glycerol-3-phosphate dehydrogenase [NAD(+)], cytoplasmic (GPD1)
2. Anteisotridecanoyl-CoA + Glycerol 3-phosphate => Coenzyme A + LPA(a-13:0/0:0); catalysed by Glycerol-3-phosphate acyltransferase 1, mitochondrial (GPAM)
3. LPA(a-13:0/0:0) + Isodocosanoyl-CoA => Coenzyme A + PA(a-13:0/i-22:0); catalysed by 1-acyl-sn-glycerol-3-phosphate acyltransferase epsilon (AGPAT5)
4. Cytidine triphosphate + PA(a-13:0/i-22:0) => CDP-DG(a-13:0/i-22:0) + Pyrophosphate; catalysed by Phosphatidate cytidylyltransferase 2 (CDS2); EC 2.7.7.41
5. CDP-DG(a-13:0/i-22:0) + Glycerol 3-phosphate => PGP(a-13:0/i-22:0) + Cytidine monophosphate; catalysed by CDP-diacylglycerol--glycerol-3-phosphate 3-phosphatidyltransferase, mitochondrial (PGS1); EC 2.7.8.5
6. PGP(a-13:0/i-22:0) + Water => PG(a-13:0/i-22:0) + Phosphate; catalysed by Phosphatidylglycerophosphatase and protein-tyrosine phosphatase 1 (PTPMT1)
7. CDP-DG(i-22:0/a-13:0) + PG(a-13:0/i-22:0) => Cytidine monophosphate + CL(a-13:0/i-22:0/i-22:0/a-13:0); catalysed by Cardiolipin synthase (CRLS1)

Linked pathways
Glycolysis via Dihydroxyacetone phosphate

Proteins
Phosphatidate cytidylyltransferase 2 (CDS2, O95674); Cardiolipin synthase (CRLS1, Q9UJA2); CDP-diacylglycerol--glycerol-3-phosphate 3-phosphatidyltransferase, mitochondrial (PGS1, Q32NB8); Glycerol-3-phosphate acyltransferase 1, mitochondrial (GPAM, Q9HCL2); Glycerol-3-phosphate dehydrogenase [NAD(+)], cytoplasmic (GPD1, P21695); Phosphatidylglycerophosphatase and protein-tyrosine phosphatase 1 (PTPMT1, Q8WUK0); 1-acyl-sn-glycerol-3-phosphate acyltransferase epsilon (AGPAT5, Q9NUQ2)

Metabolites
Anteisotridecanoyl-CoA; CDP-DG(a-13:0/i-22:0); CDP-DG(i-22:0/a-13:0); CL(a-13:0/i-22:0/i-22:0/a-13:0); Coenzyme A; Cytidine monophosphate; Cytidine triphosphate; Dihydroxyacetone phosphate; Glycerol 3-phosphate; Hydrogen Ion; Isodocosanoyl-CoA; LPA(a-13:0/0:0); NAD; NADH; PA(a-13:0/i-22:0); PG(a-13:0/i-22:0); PGP(a-13:0/i-22:0); Phosphate; Pyrophosphate; Water

References
PMID 16678169, PMID 21173190, PMID 22409430, PMID 18238778, PMID 16460752, PMID 24549054, PMID 7772607, PMID 14702039, PMID 17974005